NAD metabolism in an organism or community that the file does not name
Subsystem of Tepidimicrobiaceae_MAG_05_testmultiplegenomes (TheMEMOLab/SalmonMicrobialGenomeAtlas_SMGA), a genome-scale metabolic model of an organism or community that the file does not name. It holds 15 reactions and 14 genes.

- H2O + NAD+ → AMP + 2 H+ + NMN in the cytosol. NAD diphosphatase (EC 3.6.1.22, 3.6.1.9), encoded by Tepidimicrobiaceae_MAG_05__testmultiplegenomes.RAST.CDS.1766.
- ATP + H+ + NMN → NAD+ + Diphosphate in the cytosol. nicotinamide-nucleotide adenylyltransferase (EC 2.7.7.1, 2.7.7.18), encoded by Tepidimicrobiaceae_MAG_05__testmultiplegenomes.RAST.CDS.1652.
- H2O + NMN ⇌ Ammonium + Nicotinate D-ribonucleotide in the cytosol. Nicotinamide-D-Ribonucleotide Amidohydrolase, encoded by Tepidimicrobiaceae_MAG_05__testmultiplegenomes.RAST.CDS.252.
- ATP + H+ + Nicotinate D-ribonucleotide → Deamino-NAD+ + Diphosphate in the cytosol. Nicotinate-Nucleotide Adenylyltransferase (EC 2.7.7.1, 2.7.7.18), encoded by Tepidimicrobiaceae_MAG_05__testmultiplegenomes.RAST.CDS.1652.
- ATP + Deamino-NAD+ + Ammonium → AMP + H+ + NAD+ + Diphosphate in the cytosol. NAD synthase (nh3) (EC 6.3.1.5, 6.3.5.1), encoded by Tepidimicrobiaceae_MAG_05__testmultiplegenomes.RAST.CDS.366.
- 5,6-Dimethylbenzimidazole + Nicotinate D-ribonucleotide → N1-(5-Phospho-alpha-D-ribosyl)-5,6-dimethylbenzimidazole + H+ + Nicotinate in the cytosol. Nicotinate-nucleotide dimethylbenzimidazole phosphoribosyltransferase (EC 2.4.2.21), no gene assigned.
- ATP + H2O + Nicotinate + 5-Phospho-alpha-D-ribose 1-diphosphate → ADP + Nicotinate D-ribonucleotide + phosphate + Diphosphate in the cytosol. nicotinic acid mononucleotide pyrophosphorylase (EC 6.3.4.21), encoded by Tepidimicrobiaceae_MAG_05__testmultiplegenomes.RAST.CDS.600.
- H2O + Nicotinate D-ribonucleotide → Nicotinate D-ribonucleoside + phosphate in the cytosol. Nicotinate D-Ribonucleotide Phosphohydrolase (EC 3.1.3.-, 3.1.3.5), encoded by Tepidimicrobiaceae_MAG_05__testmultiplegenomes.RAST.CDS.1966.
- H+ + Nicotinate + alpha-D-Ribose 1-phosphate ⇌ Nicotinate D-ribonucleoside + phosphate in the cytosol. nucleotide phosphatase (EC 2.4.2.1), encoded by Tepidimicrobiaceae_MAG_05__testmultiplegenomes.RAST.CDS.705 or Tepidimicrobiaceae_MAG_05__testmultiplegenomes.RAST.CDS.1161.
- H+ + Nicotinate + 5-Phospho-alpha-D-ribose 1-diphosphate → Nicotinate D-ribonucleotide + Diphosphate in the cytosol. NAPRTase (EC 2.4.2.11), encoded by Tepidimicrobiaceae_MAG_05__testmultiplegenomes.RAST.CDS.600.
- ATP + NAD+ → ADP + H+ + NADP+ in the cytosol. NAD Kinase (EC 2.7.1.23), encoded by Tepidimicrobiaceae_MAG_05__testmultiplegenomes.RAST.CDS.121.
- dTTP + NAD+ → dTDP + H+ + NADP+ in the cytosol. NAD kinase (dTTP) (EC 2.7.1.23), encoded by Tepidimicrobiaceae_MAG_05__testmultiplegenomes.RAST.CDS.121.
- Hydrogen peroxide + H+ + NADH → 2 H2O + NAD+ in the cytosol. NADH peroxidase, encoded by Tepidimicrobiaceae_MAG_05__testmultiplegenomes.RAST.CDS.1829 or Tepidimicrobiaceae_MAG_05__testmultiplegenomes.RAST.CDS.1828.
- phosphate + N-Ribosylnicotinamide ⇌ H+ + Nicotinamide + alpha-D-Ribose 1-phosphate in the cytosol. Purine-Nucleoside Phosphorylase (EC 2.4.2, 2.4.2.1), encoded by Tepidimicrobiaceae_MAG_05__testmultiplegenomes.RAST.CDS.1161 or Tepidimicrobiaceae_MAG_05__testmultiplegenomes.RAST.CDS.705.
- H2O + Nicotinamide → Nicotinate + Ammonium in the cytosol. nicotinamidase (EC 3.5.1.19), encoded by Tepidimicrobiaceae_MAG_05__testmultiplegenomes.RAST.CDS.1012 or Tepidimicrobiaceae_MAG_05__testmultiplegenomes.RAST.CDS.1011 or Tepidimicrobiaceae_MAG_05__testmultiplegenomes.RAST.CDS.1683.

Genes: Tepidimicrobiaceae_MAG_05__testmultiplegenomes.RAST.CDS.1766, Tepidimicrobiaceae_MAG_05__testmultiplegenomes.RAST.CDS.121, Tepidimicrobiaceae_MAG_05__testmultiplegenomes.RAST.CDS.366, Tepidimicrobiaceae_MAG_05__testmultiplegenomes.RAST.CDS.600, Tepidimicrobiaceae_MAG_05__testmultiplegenomes.RAST.CDS.1652, Tepidimicrobiaceae_MAG_05__testmultiplegenomes.RAST.CDS.1012, Tepidimicrobiaceae_MAG_05__testmultiplegenomes.RAST.CDS.1011, Tepidimicrobiaceae_MAG_05__testmultiplegenomes.RAST.CDS.1683, Tepidimicrobiaceae_MAG_05__testmultiplegenomes.RAST.CDS.705, Tepidimicrobiaceae_MAG_05__testmultiplegenomes.RAST.CDS.1161, Tepidimicrobiaceae_MAG_05__testmultiplegenomes.RAST.CDS.1829, Tepidimicrobiaceae_MAG_05__testmultiplegenomes.RAST.CDS.1828, Tepidimicrobiaceae_MAG_05__testmultiplegenomes.RAST.CDS.1966, Tepidimicrobiaceae_MAG_05__testmultiplegenomes.RAST.CDS.252